Parageobacillus thermoglucosidasius NCIMB 11955 genome-scale model (biosustain/p-thermo): Riboflavin metabolism
Organism: Parageobacillus thermoglucosidasius
3 reactions and 3 genes.
The model file names no subsystems; reactions are grouped by the subsystem or pathway that their identifiers have in BiGG, VMH, KEGG or MetaCyc, so a group may be only a fragment of its pathway.

1. FAD nucleotidohydrolase, EC 3.6.1.18
   FAD + H2O => AMP + FMN + H+  (cytosol)
   Genes: RTMO03749

2. 5-amino-6-(D-ribitylamino)uracil butanedionetransferase, EC 2.5.1.78
   4-(1-D-Ribitylamino)-5-amino-2,6-dihydroxypyrimidine + 3,4-Dihydroxy-2-butanone => 6,7-Dimethyl-8-(1-D-ribityl)lumazine + 2 H2O + H+ + Orthophosphate  (cytosol)
   Genes: RTMO12345

3. 5,6-dimethylbenzimidazole synthase, EC 1.13.11.79
   flavin + Oxygen => dialurate + Dimethylbenzimidazole + D-Erythrose + H+  (cytosol)
   Genes: G_RTMO06173